Glutamine, Glutamate, Aspartate and Asparagine Biosynthesis in Staphylococcus aureus subsp. aureus str. Newman
Subsystem of Staphylococcus aureus subsp. aureus str. Newman SEED model (ModelSEED/ProjectNotebooks), a genome-scale metabolic model of Staphylococcus aureus subsp. aureus str. Newman. It holds 7 reactions and 8 genes.

1. L-Asparagine amidohydrolase, EC 3.5.1.1
   H2O + L-Asparagine => NH3 + L-Aspartate  (cytosol)
   Genes: peg.1345

2. L-Aspartate:2-oxoglutarate aminotransferase, EC 2.6.1.1
   2-Oxoglutarate + L-Aspartate <=> L-Glutamate + Oxaloacetate  (cytosol)
   Genes: peg.1822

3. L-Glutamate:ammonia ligase (ADP-forming), EC 6.3.1.2
   ATP + NH3 + L-Glutamate => ADP + Phosphate + L-Glutamine + H+  (cytosol)
   Genes: peg.1183

4. L-Glutamate:ferredoxin oxidoreductase (transaminating), EC 1.4.7.1
   2 L-Glutamate + Oxidizedferredoxin <=> 2-Oxoglutarate + L-Glutamine + 2 H+ + Reducedferredoxin  (cytosol)
   Genes: peg.2283

5. L-Glutamate:NAD+ oxidoreductase (deaminating), EC 1.4.1.2
   H2O + NAD + L-Glutamate <=> NADH + NH3 + 2-Oxoglutarate + H+  (cytosol)
   Genes: peg.809

6. L-Glutamate:NADP+ oxidoreductase (transaminating), EC 1.4.1.13
   NADP + 2 L-Glutamate <=> NADPH + 2-Oxoglutarate + L-Glutamine + H+  (cytosol)
   Genes: peg.436 and peg.437 and peg.436

7. L-Glutamate racemase, EC 5.1.1.3
   L-Glutamate <=> D-Glutamate  (cytosol)
   Genes: peg.1034

Genes: peg.1183, peg.1034, peg.2283, peg.809, peg.1822, peg.1345, peg.436, peg.437